Cardiolipin Biosynthesis CL(11:0/18:0/20:0/i-21:0) (SMP0185153)

Organism: Homo sapiens
Category: Metabolite Pathway / Metabolic

Description:
Cardiolipin (CL) is an important component of the inner mitochondrial membrane where it constitutes about 20% of the total lipid composition. It is essential for the optimal function of numerous enzymes that are involved in mitochondrial energy metabolism (Wikipedia). Cardiolipin biosynthesis occurs mainly in the mitochondria, but there also exists an alternative synthesis route for CDP-diacylglycerol that takes place in the endoplasmic reticulum. This second route may supplement this pathway. All membrane-localized enzymes are coloured dark green in the image. First, dihydroxyacetone phosphate (or glycerone phosphate) from glycolysis is used by the cytosolic enzyme glycerol-3-phosphate dehydrogenase [NAD(+)] to synthesize sn-glycerol 3-phosphate. Second, the mitochondrial outer membrane enzyme glycerol-3-phosphate acyltransferase esterifies an acyl-group to the sn-1 position of sn-glycerol 3-phosphate to form 1-acyl-sn-glycerol 3-phosphate (lysophosphatidic acid or LPA). Third, the enzyme 1-acyl-sn-glycerol-3-phosphate acyltransferase converts LPA into phosphatidic acid (PA or 1,2-diacyl-sn-glycerol 3-phosphate) by esterifying an acyl-group to the sn-2 position of the glycerol backbone. PA is then transferred to the inner mitochondrial membrane to continue cardiolipin synthesis. Fourth, magnesium-dependent phosphatidate cytidylyltransferase catalyzes the conversion of PA into CDP-diacylglycerol. Fifth, CDP-diacylglycerol--glycerol-3-phosphate 3-phosphatidyltransferase synthesizes phosphatidylglycerophosphate (PGP). Sixth, phosphatidylglycerophosphatase and protein-tyrosine phosphatase dephosphorylates PGP to form phosphatidylglycerol (PG). Last, cardiolipin synthase catalyzes the synthesis of cardiolipin by transferring a phosphatidyl group from a second CDP-diacylglycerol to PG. It requires a divalent metal cation cofactor.

References:
PMID 16678169, PMID 21173190, PMID 22409430, PMID 18238778, PMID 16460752, PMID 24549054, PMID 7772607, PMID 14702039, PMID 17974005